One subsystem of AGORA2 Aeromonas caviae Ae398, a genome-scale metabolic model of Aeromonas caviae Ae398, version 2.01: 19 reactions and 18 genes.

1. L-aspartate oxidase, EC 1.4.3.16
   L-aspartate + H2O + O2 → Hydrogen peroxide + Ammonium + Oxaloacetate  (cytosol)
   Genes: g.3542.peg.2782
   MetaNetX MNXR81763

2. L-aspartate oxidase, EC 1.4.3.16
   L-aspartate + O2 → Hydrogen peroxide + H+ + Iminoaspartate  (cytosol)
   Genes: 878320.4.3525.peg
   MetaNetX MNXR81767

3. quinolinate synthase, EC 4.1.99.-
   Dihydroxyacetone phosphate + Iminoaspartate → 2 H2O + phosphate + quinolinate(2-)  (cytosol)
   Genes: 878320.4.664.peg
   MetaNetX MNXR84092

4. Nicotinate-Nucleotide Diphosphorylase (Carboxylating), EC 2.4.2.19
   2 H+ + 5-Phospho-alpha-D-ribose 1-diphosphate + quinolinate(2-) → CO2 + Nicotinate D-ribonucleotide + Diphosphate  (cytosol)
   Genes: 878320.4.3705.peg
   Rhea 12736; KEGG R03348; MetaNetX MNXR101980

5. Nicotinate-Nucleotide Adenylyltransferase, EC 2.7.7.1, 2.7.7.18
   ATP + H+ + Nicotinate D-ribonucleotide → Deamino-NAD+ + Diphosphate  (cytosol)
   Genes: 878320.4.1566.peg
   Rhea 22863; KEGG R03005; MetaNetX MNXR101978

6. NAD synthase (nh3), EC 6.3.1.5, 6.3.5.1
   ATP + Deamino-NAD+ + Ammonium → AMP + H+ + NAD+ + Diphosphate  (cytosol)
   Genes: 878320.4.899.peg
   Rhea 21191; KEGG R00189; MetaNetX MNXR101897

7. NAD Synthase (Glutamine-Hydrolysing), EC 6.3.5.1
   ATP + Deamino-NAD+ + L-glutamine + H2O → AMP + L-glutamate + H+ + NAD+ + Diphosphate  (cytosol)
   Genes: g.3542.peg.3761
   Rhea 24387; KEGG R00257; MetaNetX MNXR97678

8. Nicotinate-nucleotide dimethylbenzimidazole phosphoribosyltransferase, EC 2.4.2.21
   5,6-Dimethylbenzimidazole + Nicotinate D-ribonucleotide → N1-(5-Phospho-alpha-D-ribosyl)-5,6-dimethylbenzimidazole + H+ + Nicotinate  (cytosol)
   MetaNetX MNXR3837

9. NAPRTase, EC 2.4.2.11
   H+ + Nicotinate + 5-Phospho-alpha-D-ribose 1-diphosphate → Nicotinate D-ribonucleotide + Diphosphate  (cytosol)
   Genes: g.3542.peg.3272
   MetaNetX MNXR101910

10. Nicotinate D-Ribonucleotide Phosphohydrolase, EC 3.1.3.-, 3.1.3.5
   H2O + Nicotinate D-ribonucleotide → Nicotinate D-ribonucleoside + phosphate  (cytosol)
   Genes: g.3542.peg.606 or g.3542.peg.1445
   Rhea 30938; KEGG R03346; MetaNetX MNXR102027

11. nucleotide phosphatase, EC 2.4.2.1
   H+ + Nicotinate + alpha-D-Ribose 1-phosphate ⇌ Nicotinate D-ribonucleoside + phosphate  (cytosol)
   Genes: g.3542.peg.3670
   MetaNetX MNXR3856

12. L-aspartate oxidase, EC 1.4.3.16
   L-aspartate + FMN → Reduced FMN + H+ + Iminoaspartate  (cytosol)
   Genes: 878320.4.peg.3525

13. NAD Kinase, EC 2.7.1.23
   ATP + NAD+ → ADP + H+ + NADP+  (cytosol)
   Genes: g.3542.peg.365
   Rhea 18632; KEGG R00104; MetaNetX MNXR101882

14. NAD kinase (dTTP), EC 2.7.1.23
   dTTP + NAD+ → dTDP + H+ + NADP+  (cytosol)
   Genes: g.3542.peg.365
   MetaNetX MNXR94325

15. nicotinamide-nucleotide adenylyltransferase, EC 2.7.7.1, 2.7.7.18
   ATP + H+ + NMN → NAD+ + Diphosphate  (cytosol)
   Genes: g.3542.peg.322
   Rhea 21363; KEGG R00137; MetaNetX MNXR95841

16. NMN phosphatase, EC 3.1.3.2
   ADP + H+ + NMN → ATP + N-Ribosylnicotinamide  (cytosol)
   Genes: g.3542.peg.3607
   MetaNetX MNXR4644

17. Purine-Nucleoside Phosphorylase, EC 2.4.2.-, 2.4.2.1
   phosphate + N-Ribosylnicotinamide ⇌ H+ + Nicotinamide + alpha-D-Ribose 1-phosphate  (cytosol)
   Genes: g.3542.peg.3670
   KEGG R02294; MetaNetX MNXR103048

18. nicotinamidase, EC 3.5.1.19
   H2O + Nicotinamide → Nicotinate + Ammonium  (cytosol)
   Genes: g.3542.peg.3395
   MetaNetX MNXR83458

19. NAD(P) transhydrogenase (B-specific), EC 1.6.1.1
   NAD+ + NADPH ⇌ NADH + NADP+  (cytosol)
   Genes: g.3542.peg.3942 or g.3542.peg.3132
   MetaNetX MNXR3771

Subsystem: NAD metabolism